One subsystem of P1_H7 (Mvgnu/glyclact), a genome-scale metabolic model of an organism or community that the file does not name: 7 reactions and 1 gene.
The model file names no subsystems; reactions are grouped by the subsystem or pathway that their identifiers have in BiGG, VMH, KEGG or MetaCyc, so a group may be only a fragment of its pathway.

- Benzyl alcohol + NAD+ <-> Benzaldehyde + H+ + NADH in the cytosol. Benzyl alcohol dehydrogenase (EC 1.1.1.1, 1.1.1.21, 1.1.1.90), no gene assigned. KEGG R01487, R01763; MetaNetX MNXR96362.
- Fumarate + Toluene <-> Benzylsuccinate in the cytosol. Benzylsuccinate synthase (EC 4.1.99.11), no gene assigned. Rhea 10416, 10417; KEGG R05598; MetaNetX MNXR96369.
- Benzylsuccinate + Succinyl-CoA <-> Benzylsuccinyl-CoA + Succinate in the cytosol. Benzylsuccinate CoA-transferase (EC 2.8.3.15), no gene assigned. Rhea 16469, 16470; KEGG R05588; MetaNetX MNXR96368.
- Benzylsuccinyl-CoA + FAD <-> FADH2 + E-Phenylitaconyl-CoA in the cytosol. Benzylsuccinyl-CoA dehydrogenase, no gene assigned. Rhea 20876, 20877; MetaNetX MNXR96367.
- H2O + E-Phenylitaconyl-CoA <-> (Hydroxymethylphenyl)succinyl-CoA in the cytosol. Phenylitaconyl-CoA hydratase (EC 4.2.1.-), no gene assigned. KEGG R05599; MetaNetX MNXR102822.
- (Hydroxymethylphenyl)succinyl-CoA + NAD+ <-> H+ + NADH + O-Succinylbenzoyl-CoA in the cytosol. 2-[hydroxy(phenyl)methyl]-succinyl-CoA dehydrogenase, encoded by HAJMIJPP_03529. MetaNetX MNXR100668.
- 4-Hydroxy-benzyl alcohol [periplasm] + Menaquinone 8 [cytosol] -> 4-Hydroxybenzaldehyde [periplasm] + Menaquinol 8 [cytosol]. P-cresol methylhydroxylase / 4-hydroxybenzyl alcohol dehydrogenase(membrane bound, enzyme), no gene assigned. MetaNetX MNXR102414.

Subsystem: Aromatic Compound degradation